# Cardiolipin Biosynthesis CL(i-12:0/18:0/18:2(9Z,11Z)/18:2(9Z,11Z)) (SMP0697466)

Organism: Rattus norvegicus
Category: Metabolite Pathway / Metabolic
Propagated by homology from SMP0239895

## Summary
Cardiolipin (CL) is an important component of the inner mitochondrial membrane where it constitutes about 20% of the total lipid composition. It is essential for the optimal function of numerous enzymes that are involved in mitochondrial energy metabolism (Wikipedia). Cardiolipin biosynthesis occurs mainly in the mitochondria, but there also exists an alternative synthesis route for CDP-diacylglycerol that takes place in the endoplasmic reticulum. This second route may supplement this pathway. All membrane-localized enzymes are coloured dark green in the image. First, dihydroxyacetone phosphate (or glycerone phosphate) from glycolysis is used by the cytosolic enzyme glycerol-3-phosphate dehydrogenase [NAD(+)] to synthesize sn-glycerol 3-phosphate. Second, the mitochondrial outer membrane enzyme glycerol-3-phosphate acyltransferase esterifies an acyl-group to the sn-1 position of sn-glycerol 3-phosphate to form 1-acyl-sn-glycerol 3-phosphate (lysophosphatidic acid or LPA). Third, the enzyme 1-acyl-sn-glycerol-3-phosphate acyltransferase converts LPA into phosphatidic acid (PA or 1,2-diacyl-sn-glycerol 3-phosphate) by esterifying an acyl-group to the sn-2 position of the glycerol backbone. PA is then transferred to the inner mitochondrial membrane to continue cardiolipin synthesis. Fourth, magnesium-dependent phosphatidate cytidylyltransferase catalyzes the conversion of PA into CDP-diacylglycerol. Fifth, CDP-diacylglycerol--glycerol-3-phosphate 3-phosphatidyltransferase synthesizes phosphatidylglycerophosphate (PGP). Sixth, phosphatidylglycerophosphatase and protein-tyrosine phosphatase dephosphorylates PGP to form phosphatidylglycerol (PG). Last, cardiolipin synthase catalyzes the synthesis of cardiolipin by transferring a phosphatidyl group from a second CDP-diacylglycerol to PG. It requires a divalent metal cation cofactor.

## References
PMID 15057822, PMID 22673903, PMID 15489334, PMID 15632090